Ascorbate and aldarate metabolism in Enterobacter cloacae subsp. cloacae ATCC 13047
Subsystem of KBase model GCF_000025565.1, a genome-scale metabolic model of Enterobacter cloacae subsp. cloacae ATCC 13047. It holds 6 reactions and 4 genes.
The model file names no subsystems; reactions are grouped by the subsystem or pathway that their identifiers have in BiGG, VMH, KEGG or MetaCyc, so a group may be only a fragment of its pathway.

1. galactarate hydro-lyase (5-dehydro-4-deoxy-D-glucarate-forming), EC 4.2.1.42
   D-Mucic acid => H2O + 5-Dehydro-4-deoxy-D-glucarate  (cytosol)
   Genes: ECL_04517
   KEGG R05608

2. 5-Dehydro-4-deoxy-D-glucarate tartronate-semialdehyde-lyase, EC 4.1.2.20
   5-Dehydro-4-deoxy-D-glucarate <=> Pyruvate + Tartronate semialdehyde  (cytosol)
   Genes: ECL_04515
   KEGG R02754

3. rxn02346, EC 4.1.2.20
   Pyruvate + Tartronate semialdehyde <=> 2-Dehydro-3-deoxy-D-glucarate  (cytosol)
   Genes: ECL_04515
   KEGG R03277

4. D-glucarate hydro-lyase, EC 4.2.1.40
   D-Glucarate => H2O + 2-Dehydro-3-deoxy-D-glucarate  (cytosol)
   Genes: ECL_04120
   KEGG R08056

5. L-ascorbate 6-phosphate lactonase, EC 3.1.1.-
   H2O + L-Ascorbate 6-phosphate => 3-keto-L-gulonate-6-phosphate  (cytosol)
   Genes: ECL_00586
   KEGG R07677

6. D-Glucarate hydro-lyase, EC 4.2.1.40
   D-Glucarate => H2O + 5-Dehydro-4-deoxy-D-glucarate  (cytosol)
   Genes: ECL_04120
   KEGG R02752

Genes: ECL_04517, ECL_04120, ECL_00586, ECL_04515